One subsystem of 1984871.0 (lanl/friendlyNets), a genome-scale metabolic model of Bifidobacterium vansinderenii: 4 reactions and 3 genes.
The model file names no subsystems; reactions are grouped by the subsystem or pathway that their identifiers have in BiGG, VMH, KEGG or MetaCyc, so a group may be only a fragment of its pathway.

1. 1,4-dihydroxy-2-naphthoate octaprenyltransferase, EC 2.5.1.74
   1-4-Dihydroxy-2-naphthoate + Farnesylfarnesylgeraniol → 2-Demethylmenaquinol 8 + CO2 + PPi  (cytosol)
   Genes: WP_158214132.1

2. S-adenosylmethione:2-demthylmenaquinole methyltransferase (menaquinone 8), EC 2.1.1.163
   S-Adenosyl-L-methionine + 2-Demethylmenaquinol 8 ⇌ S-Adenosyl-homocysteine + H+ + Menaquinol 8  (cytosol)
   Genes: WP_158214213.1

3. GTP 7,8-8,9-dihydrolase, EC 3.5.4.16
   H2O + GTP → Formate + H+ + 7,8-Dihydroneopterin 3'-triphosphate  (cytosol)
   Genes: WP_093960174.1

4. 5-demethylubiquinone-8 methyltransferase, EC 2.1.1.64
   S-Adenosyl-L-methionine + 2-Octaprenyl-3-methyl-5-hydroxy-6-methoxy-1,4-benzoquinone → S-Adenosyl-homocysteine + H+ + Ubiquinol-8  (cytosol)

Genes: WP_158214132.1, WP_093960174.1, WP_158214213.1

Subsystem: superpathway of chorismate metabolism